One subsystem of Pseudomonas_aeruginosa_W16407_SEED_model (liaochen1988/Source_code_for_Pseudomonas_Metabolomics_Paper), a genome-scale metabolic model of Pseudomonas aeruginosa: 105 reactions and 136 genes.
The model file names no subsystems; reactions are grouped by the subsystem or pathway that their identifiers have in BiGG, VMH, KEGG or MetaCyc, so a group may be only a fragment of its pathway.

1. Transport of dicarboxylates extracellular, EC 2.A.56.-.-
   H+ [extracellular_0] + Fumarate [extracellular_0] <=> H+ [cytosol_0] + Fumarate [cytosol_0]
   Genes: (fig|287.6633.peg.6009 or fig|287.6633.peg.4741) or fig|287.6633.peg.130

2. Urea transport via facilitate diffusion
   Urea [extracellular_0] <=> Urea [cytosol_0]
   Genes: fig|287.6633.peg.4101 or fig|287.6633.peg.1808

3. hydrogenase (ubiquinone-8: 2 protons), EC 1.18.99.1
   2 H+ [cytosol_0] + H2 [cytosol_0] + Ubiquinone-8 [cytosol_0] => 2 H+ [extracellular_0] + Ubiquinol-8 [cytosol_0]
   Genes: unknown genes and fig|287.6633.peg.1137 and unknown genes

4. Transport of succinate extracellular, EC 2.A.56.-.-
   Succinate [extracellular_0] + H+ [extracellular_0] <=> Succinate [cytosol_0] + H+ [cytosol_0]
   Genes: (fig|287.6633.peg.6009 or fig|287.6633.peg.4741) or fig|287.6633.peg.130

5. L-methionine R-oxide transport via ABC system
   H2O [cytosol_0] + ATP [cytosol_0] + L-methionine R-oxide [extracellular_0] => ADP [cytosol_0] + Phosphate [cytosol_0] + H+ [cytosol_0] + L-methionine R-oxide [cytosol_0]
   Genes: (fig|287.6633.peg.3063 or fig|287.6633.peg.6446) and unknown gene and (fig|287.6633.peg.1135 or fig|287.6633.peg.3065 or fig|287.6633.peg.6447)

6. Lead (Pb+2) ABC transporter
   H2O [cytosol_0] + ATP [cytosol_0] + Pb [cytosol_0] => ADP [cytosol_0] + Phosphate [cytosol_0] + H+ [cytosol_0] + Pb [extracellular_0]
   Genes: fig|287.6633.peg.1396 or fig|287.6633.peg.1147

7. glycine transport in/out via proton symport, EC 2.A.3.1.-
   Glycine [extracellular_0] + H+ [extracellular_0] <=> Glycine [cytosol_0] + H+ [cytosol_0]
   Genes: fig|287.6633.peg.234

8. phosphate ABC transporter permease protein
   PPi [cytosol_0] + H+ [cytosol_0] => PPi [extracellular_0] + H+ [extracellular_0]
   Genes: fig|287.6633.peg.6053 or (fig|287.6633.peg.478 or fig|287.6633.peg.4967)

9. salicin transport via PEP:Pyr PTS
   Phosphoenolpyruvate [cytosol_0] + Salicin [extracellular_0] <=> Pyruvate [cytosol_0] + Salicin-6P [cytosol_0]
   Genes: unknown gene and (fig|287.6633.peg.1595 or fig|287.6633.peg.1324) and unknown genes

10. D-glucosamine transport via PEP:Pyr PTS
   Phosphoenolpyruvate [cytosol_0] + GLUM [extracellular_0] <=> Pyruvate [cytosol_0] + D-Glucosamine phosphate [cytosol_0]
   Genes: (fig|287.6633.peg.1324 or fig|287.6633.peg.1595) and unknown gene

11. D-fructose transport via PEP:Pyr PTS
   Phosphoenolpyruvate [cytosol_0] + D-Fructose [extracellular_0] <=> Pyruvate [cytosol_0] + D-fructose-1-phosphate [cytosol_0]
   Genes: fig|287.6633.peg.1597 and fig|287.6633.peg.1595 and (fig|287.6633.peg.1324 or fig|287.6633.peg.1595) and unknown gene and fig|287.6633.peg.1597

12. mannitol transport via PEP:Pyr PTS
   Phosphoenolpyruvate [cytosol_0] + D-Mannitol [extracellular_0] <=> Pyruvate [cytosol_0] + D-mannitol-1-phosphate [cytosol_0]
   Genes: unknown genes and (fig|287.6633.peg.1324 or fig|287.6633.peg.1595)

13. maltose transport via PEP:Pyr PTS
   Phosphoenolpyruvate [cytosol_0] + Maltose [extracellular_0] <=> Pyruvate [cytosol_0] + maltose-6-phosphate [cytosol_0]
   Genes: unknown gene and (fig|287.6633.peg.1595 or fig|287.6633.peg.1324) and unknown genes

14. sucrose transport via PEP:Pyr PTS
   Phosphoenolpyruvate [cytosol_0] + Sucrose [extracellular_0] <=> Pyruvate [cytosol_0] + 6-Phosphosucrose [cytosol_0]
   Genes: unknown genes and (fig|287.6633.peg.1595 or fig|287.6633.peg.1324) and unknown gene

15. Galactitol transport via PEP:Pyr PTS
   Phosphoenolpyruvate [cytosol_0] + Dulcose [extracellular_0] <=> Pyruvate [cytosol_0] + Galactitol 1-phosphate [cytosol_0]
   Genes: unknown gene and (fig|287.6633.peg.1595 or fig|287.6633.peg.1324) and unknown genes

16. N-Acetyl-D-glucosamine transport via PEP:Pyr PTS
   Phosphoenolpyruvate [cytosol_0] + N-Acetyl-D-glucosamine [extracellular_0] <=> Pyruvate [cytosol_0] + N-Acetyl-D-glucosamine 6-phosphate [cytosol_0]
   Genes: fig|287.6633.peg.1323 and (fig|287.6633.peg.1595 or fig|287.6633.peg.1324) and unknown gene and fig|287.6633.peg.1323

17. arbutin transport via PEP:Pyr PTS
   Phosphoenolpyruvate [cytosol_0] + Ursin [extracellular_0] <=> Pyruvate [cytosol_0] + Arbutin-6P [cytosol_0]
   Genes: (fig|287.6633.peg.1324 or fig|287.6633.peg.1595) and unknown genes

18. D-sorbitol transport via PEP:Pyr PTS
   Phosphoenolpyruvate [cytosol_0] + Sorbitol [extracellular_0] <=> Pyruvate [cytosol_0] + Sorbitol 6-phosphate [cytosol_0]
   Genes: unknown genes and (fig|287.6633.peg.1324 or fig|287.6633.peg.1595) and unknown gene

19. D-mannose transport via PEP:Pyr PTS
   Phosphoenolpyruvate [cytosol_0] + D-Mannose [extracellular_0] <=> Pyruvate [cytosol_0] + D-mannose-6-phosphate [cytosol_0]
   Genes: unknown gene and (fig|287.6633.peg.1324 or fig|287.6633.peg.1595) and unknown genes

20. D glucose transport via PEP Pyr PTS
   D-Glucose [extracellular_0] + Phosphoenolpyruvate [cytosol_0] <=> Pyruvate [cytosol_0] + D-glucose-6-phosphate [cytosol_0]
   Genes: (fig|287.6633.peg.1595 or fig|287.6633.peg.1324) and unknown genes

21. trehalose transport via PEP:Pyr PTS
   Phosphoenolpyruvate [cytosol_0] + TRHL [extracellular_0] <=> Pyruvate [cytosol_0] + Trehalose 6-phosphate [cytosol_0]
   Genes: unknown genes and (fig|287.6633.peg.1324 or fig|287.6633.peg.1595) and unknown gene

22. Cadmium translocating P type ATPase, EC 3.6.3.3, 3.6.3.46, 3.A.3.-.-
   H2O [cytosol_0] + ATP [cytosol_0] + Cd2+ [cytosol_0] => ADP [cytosol_0] + Phosphate [cytosol_0] + H+ [cytosol_0] + Cd2+ [extracellular_0]
   Genes: fig|287.6633.peg.1147 or fig|287.6633.peg.1396

23. Cob(1)alamin transport via ABC system, EC 3.6.3.33
   H2O [cytosol_0] + ATP [cytosol_0] + Cbl [extracellular_0] => ADP [cytosol_0] + Phosphate [cytosol_0] + H+ [cytosol_0] + Cbl [cytosol_0]
   Genes: unknown genes and (fig|287.6633.peg.460 or fig|287.6633.peg.4329)

24. H2Ot5
   H2O [cytosol_0] => H2O [extracellular_0]
   Genes: unknown gene

25. Naglutamate symport
   L-Glutamate [extracellular_0] + Na+ [extracellular_0] <=> L-Glutamate [cytosol_0] + Na+ [cytosol_0]
   Genes: fig|287.6633.peg.2013

26. Glucose dehydrogenase (ubiquinone-8 as acceptor)
   H2O [cytosol_0] + D-Glucose [cytosol_0] + Ubiquinone-8 [extracellular_0] => H+ [cytosol_0] + GLCN [cytosol_0] + Ubiquinol-8 [extracellular_0]
   Genes: fig|287.6633.peg.4500 or fig|287.6633.peg.3126

27. glycerol-3-phosphate transport in via proton symport
   H+ [extracellular_0] + Glycerol-3-phosphate [extracellular_0] <=> H+ [cytosol_0] + Glycerol-3-phosphate [cytosol_0]
   Genes: fig|287.6633.peg.4023 or fig|287.6633.peg.6082

28. NAD(P) transhydrogenase, EC 1.6.1.1
   NADH [cytosol_0] + NADP [cytosol_0] + 2 H+ [extracellular_0] <=> NAD [cytosol_0] + NADPH [cytosol_0] + 2 H+ [cytosol_0]
   Genes: (unknown gene and fig|287.6633.peg.212) or fig|287.6633.peg.2206

29. transport of (r)-3-hydroxybutanoate [extraorganism-cytosol](passive)
   (R)-3-Hydroxybutanoate [extracellular_0] <=> (R)-3-Hydroxybutanoate [cytosol_0]
   Genes: fig|287.6633.peg.3552

30. Ammonia transport via diffusion
   NH3 [extracellular_0] <=> NH3 [cytosol_0]
   Genes: fig|287.6633.peg.6138 or fig|287.6633.peg.2155

31. arginine/ornithine antiporter
   L-Arginine [extracellular_0] + Ornithine [cytosol_0] <=> L-Arginine [cytosol_0] + Ornithine [extracellular_0]
   Genes: fig|287.6633.peg.6013

32. ARGt2
   L-Arginine [extracellular_0] + H+ [extracellular_0] <=> L-Arginine [cytosol_0] + H+ [cytosol_0]
   Genes: fig|287.6633.peg.5807

33. hexanesulfonate transport via ABC system
   H2O [cytosol_0] + ATP [cytosol_0] + hexanesulfonate [extracellular_0] => ADP [cytosol_0] + Phosphate [cytosol_0] + H+ [cytosol_0] + hexanesulfonate [cytosol_0]
   Genes: unknown gene and (fig|287.6633.peg.2793 or fig|287.6633.peg.2790 or fig|287.6633.peg.2794 or fig|287.6633.peg.199) and (fig|287.6633.peg.1715 or fig|287.6633.peg.198)

34. transport of malonate [extraorganism-cytosol](secondary symport)
   Malonate [extracellular_0] + Na+ [extracellular_0] <=> Malonate [cytosol_0] + Na+ [cytosol_0]
   Genes: fig|287.6633.peg.228 and fig|287.6633.peg.227

35. NMN permease
   Nicotinamide ribonucleotide [extracellular_0] <=> Nicotinamide ribonucleotide [cytosol_0]
   Genes: fig|287.6633.peg.3602

36. Proline specific permease
   H+ [extracellular_0] + GABA [extracellular_0] <=> H+ [cytosol_0] + GABA [cytosol_0]
   Genes: fig|287.6633.peg.140

37. nonpolar amino acid transporting ATPase, EC 3.6.3.22
   H2O [cytosol_0] + ATP [cytosol_0] + L-Methionine [extracellular_0] => ADP [cytosol_0] + Phosphate [cytosol_0] + L-Methionine [cytosol_0] + H+ [cytosol_0]
   Genes: (fig|287.6633.peg.6446 or fig|287.6633.peg.3063) and unknown gene and (fig|287.6633.peg.3065 or fig|287.6633.peg.6447 or fig|287.6633.peg.1135)

38. cytochrome oxidase bo3 (ubiquinol-8: 2.5 protons)
   0.5 O2 [cytosol_0] + 2.5 H+ [cytosol_0] + Ubiquinol-8 [cytosol_0] => H2O [cytosol_0] + 2.5 H+ [extracellular_0] + Ubiquinone-8 [cytosol_0]
   Genes: fig|287.6633.peg.4281 or fig|287.6633.peg.4279 or fig|287.6633.peg.4278 or fig|287.6633.peg.4280 or (fig|287.6633.peg.1138 and fig|287.6633.peg.1137) or unknown genes and fig|287.6633.peg.4008) or unknown genes and fig|287.6633.peg.5111 and unknown genes

39. zinc transport via ABC system, EC 3.A.1.15.-, 7.2.2.s
   H2O [cytosol_0] + ATP [cytosol_0] + Zn2+ [extracellular_0] => ADP [cytosol_0] + Phosphate [cytosol_0] + Zn2+ [cytosol_0] + H+ [cytosol_0]
   Genes: fig|287.6633.peg.6442 and unknown genes

40. Hexadecanoate transport via proton symport
   H+ [extracellular_0] + Palmitate [extracellular_0] <=> H+ [cytosol_0] + Palmitate [cytosol_0]
   Genes: fig|287.6633.peg.4312 or fig|287.6633.peg.5377 or fig|287.6633.peg.5276 or fig|287.6633.peg.3816

41. ATP phosphohydrolase polar amino acid importing, EC 3.6.3.21
   H2O [cytosol_0] + ATP [cytosol_0] + L-Histidine [extracellular_0] => ADP [cytosol_0] + Phosphate [cytosol_0] + H+ [cytosol_0] + L-Histidine [cytosol_0]
   Genes: fig|287.6633.peg.2280 or fig|287.6633.peg.2278 or fig|287.6633.peg.2279

42. ethanesulfonate transport via ABC system
   H2O [cytosol_0] + ATP [cytosol_0] + ethanesulfonate [extracellular_0] => ADP [cytosol_0] + Phosphate [cytosol_0] + H+ [cytosol_0] + ethanesulfonate [cytosol_0]
   Genes: (fig|287.6633.peg.198 or fig|287.6633.peg.1715) and (fig|287.6633.peg.2793 or fig|287.6633.peg.2790 or fig|287.6633.peg.2794 or fig|287.6633.peg.199) and unknown gene

43. ATP phosphohydrolase taurine importing, EC 3.6.3.36, 3.A.1.17.-
   H2O [cytosol_0] + ATP [cytosol_0] + Taurine [extracellular_0] => ADP [cytosol_0] + Phosphate [cytosol_0] + H+ [cytosol_0] + Taurine [cytosol_0]
   Genes: (fig|287.6633.peg.199 or fig|287.6633.peg.2794 or fig|287.6633.peg.2790 or fig|287.6633.peg.2793) and (fig|287.6633.peg.1715 or fig|287.6633.peg.198) and unknown gene

44. D serine transport via proton symport, EC 2.A.3.1.-
   H+ [extracellular_0] + D-Serine [extracellular_0] <=> H+ [cytosol_0] + D-Serine [cytosol_0]
   Genes: fig|287.6633.peg.234

45. spermidine transport via ABC system, EC 3.6.3.31
   H2O [cytosol_0] + ATP [cytosol_0] + Spermidine [extracellular_0] => ADP [cytosol_0] + Phosphate [cytosol_0] + H+ [cytosol_0] + Spermidine [cytosol_0]
   Genes: unknown genes and fig|287.6633.peg.322 and fig|287.6633.peg.321 and fig|287.6633.peg.323

46. SERt2, EC 2.A.42.-.-
   L-Serine [extracellular_0] + H+ [extracellular_0] <=> L-Serine [cytosol_0] + H+ [cytosol_0]
   Genes: fig|287.6633.peg.234

47. D methionine transport via ABC system, EC 7.4.2.j
   H2O [cytosol_0] + ATP [cytosol_0] + D-Methionine [extracellular_0] => ADP [cytosol_0] + Phosphate [cytosol_0] + H+ [cytosol_0] + D-Methionine [cytosol_0]
   Genes: (fig|287.6633.peg.6446 or fig|287.6633.peg.3063) and (fig|287.6633.peg.1135 or fig|287.6633.peg.6447 or fig|287.6633.peg.3065) and unknown gene

48. formate dehydrogenase (quinone-8: 2 protons), EC 1.2.2.1
   Formate [cytosol_0] + 3 H+ [cytosol_0] + Ubiquinone-8 [cytosol_0] => CO2 [cytosol_0] + 2 H+ [extracellular_0] + Ubiquinol-8 [cytosol_0]
   Genes: fig|287.6633.peg.5628 and unknown genes and fig|287.6633.peg.5626 and fig|287.6633.peg.5627 and unknown genes

49. L-alanine transport in via proton symport
   L-Alanine [extracellular_0] + H+ [extracellular_0] <=> L-Alanine [cytosol_0] + H+ [cytosol_0]
   Genes: fig|287.6633.peg.3170

50. putrescine transport via ABC system, EC 3.6.3.31
   H2O [cytosol_0] + ATP [cytosol_0] + Putrescine [extracellular_0] => ADP [cytosol_0] + Phosphate [cytosol_0] + H+ [cytosol_0] + Putrescine [cytosol_0]
   Genes: fig|287.6633.peg.323 and unknown genes and fig|287.6633.peg.322 and unknown gene and fig|287.6633.peg.321

51. Xanthine ion-coupled transport, EC 2.A.40.-.-
   H+ [extracellular_0] + XAN [extracellular_0] <=> H+ [cytosol_0] + XAN [cytosol_0]
   Genes: fig|287.6633.peg.179

52. NADH dehydrogenase (ubiquinone-8 & 3.5 protons), EC 1.6.5.3
   NADH [cytosol_0] + 4.5 H+ [cytosol_0] + Ubiquinone-8 [cytosol_0] <=> NAD [cytosol_0] + 3.5 H+ [extracellular_0] + Ubiquinol-8 [cytosol_0]
   Genes: fig|287.6633.peg.2741 and fig|287.6633.peg.2740 and fig|287.6633.peg.2744 and fig|287.6633.peg.2742 and fig|287.6633.peg.2745 and fig|287.6633.peg.2751 and fig|287.6633.peg.2743 and (fig|287.6633.peg.2752 or fig|287.6633.peg.3681) and fig|287.6633.peg.2746 and fig|287.6633.peg.2750 and fig|287.6633.peg.2749 and (fig|287.6633.peg.2747 or fig|287.6633.peg.2748) and fig|287.6633.peg.2739 and fig|287.6633.peg.2750

53. allantoin transport in via proton symport
   H+ [extracellular_0] + Allantoin [extracellular_0] <=> H+ [cytosol_0] + Allantoin [cytosol_0]
   Genes: fig|287.6633.peg.472

54. D alanine transport via proton symport, EC 2.A.3.1.-
   H+ [extracellular_0] + D-Alanine [extracellular_0] <=> H+ [cytosol_0] + D-Alanine [cytosol_0]
   Genes: fig|287.6633.peg.234 or fig|287.6633.peg.3170 or (unknown gene and fig|287.6633.peg.234)

55. cytosine transport in via proton symport
   H+ [extracellular_0] + Cytosine [extracellular_0] <=> H+ [cytosol_0] + Cytosine [cytosol_0]
   Genes: (unknown gene and fig|287.6633.peg.464) or fig|287.6633.peg.472

56. K importing ATPase, EC 3.6.3.10, 3.6.3.12, 7.2.2.d
   H2O [cytosol_0] + ATP [cytosol_0] + K+ [extracellular_0] => ADP [cytosol_0] + Phosphate [cytosol_0] + H+ [cytosol_0] + K+ [cytosol_0]
   Genes: fig|287.6633.peg.3955 or fig|287.6633.peg.3956 or fig|287.6633.peg.3954

57. Thiamine transporter
   H+ [extracellular_0] + Thiamin [extracellular_0] <=> H+ [cytosol_0] + Thiamin [cytosol_0]
   Genes: fig|287.6633.peg.472

58. L-lactate reversible transport via proton symport
   H+ [extracellular_0] + L-Lactate [extracellular_0] <=> H+ [cytosol_0] + L-Lactate [cytosol_0]
   Genes: fig|287.6633.peg.5583

59. Isethionate transport via ABC system
   H2O [cytosol_0] + ATP [cytosol_0] + Isethionate [extracellular_0] => ADP [cytosol_0] + Phosphate [cytosol_0] + H+ [cytosol_0] + Isethionate [cytosol_0]
   Genes: (fig|287.6633.peg.1715 or fig|287.6633.peg.198) and (fig|287.6633.peg.2790 or fig|287.6633.peg.2793 or fig|287.6633.peg.199 or fig|287.6633.peg.2794) and unknown gene

60. butanesulfonate transport via ABC system
   H2O [cytosol_0] + ATP [cytosol_0] + butanesulfonate [extracellular_0] => ADP [cytosol_0] + Phosphate [cytosol_0] + H+ [cytosol_0] + butanesulfonate [cytosol_0]
   Genes: unknown gene and (fig|287.6633.peg.198 or fig|287.6633.peg.1715) and (fig|287.6633.peg.2794 or fig|287.6633.peg.199 or fig|287.6633.peg.2793 or fig|287.6633.peg.2790)

61. Inorganic phosphate transporter, EC 2.A.20.-.-
   Phosphate [cytosol_0] + H+ [cytosol_0] => Phosphate [extracellular_0] + H+ [extracellular_0]
   Genes: fig|287.6633.peg.6053 or (fig|287.6633.peg.4967 or fig|287.6633.peg.478)

62. L-tryptophan transport in via proton symport, EC 2.A.3.1.-
   L-Tryptophan [extracellular_0] + H+ [extracellular_0] <=> L-Tryptophan [cytosol_0] + H+ [cytosol_0]
   Genes: fig|287.6633.peg.6371 or (fig|287.6633.peg.4761 or fig|287.6633.peg.2196 or fig|287.6633.peg.2197)

63. sulfate transporting ATPase, EC 3.6.3.25
   H2O [cytosol_0] + ATP [cytosol_0] + Sulfate [extracellular_0] => ADP [cytosol_0] + Phosphate [cytosol_0] + Sulfate [cytosol_0] + H+ [cytosol_0]
   Genes: fig|287.6633.peg.300 and fig|287.6633.peg.301 and fig|287.6633.peg.298 and fig|287.6633.peg.299

64. sulfate transport in via proton symport, EC 2.A.53.-.-
   Sulfate [extracellular_0] + H+ [extracellular_0] <=> Sulfate [cytosol_0] + H+ [cytosol_0]
   Genes: fig|287.6633.peg.29 or fig|287.6633.peg.3238 or fig|287.6633.peg.2828

65. ATP phosphohydrolase ferric ion transporting, EC 3.6.3.30, 7.2.2.e
   H2O [cytosol_0] + ATP [cytosol_0] + fe3 [extracellular_0] => ADP [cytosol_0] + Phosphate [cytosol_0] + H+ [cytosol_0] + fe3 [cytosol_0]
   Genes: unknown gene

66. Proton sodium antiport
   H+ [cytosol_0] + Na+ [extracellular_0] <=> H+ [extracellular_0] + Na+ [cytosol_0]
   Genes: fig|287.6633.peg.1346 or fig|287.6633.peg.1426 or (unknown gene and fig|287.6633.peg.1426)

67. Nitrate reductase (Menaquinol-8)
   2 H+ [cytosol_0] + Nitrate [cytosol_0] + Menaquinol 8 [cytosol_0] <=> H2O [cytosol_0] + 2 H+ [extracellular_0] + Nitrite [cytosol_0] + Menaquinone 8 [cytosol_0]
   Genes: fig|287.6633.peg.3798 or (fig|287.6633.peg.1198 and fig|287.6633.peg.1197 and fig|287.6633.peg.1199 and fig|287.6633.peg.1196)

68. Tetradecanoate transport via proton symport
   H+ [extracellular_0] + Myristic acid [extracellular_0] <=> H+ [cytosol_0] + Myristic acid [cytosol_0]
   Genes: fig|287.6633.peg.5276 or fig|287.6633.peg.5377 or fig|287.6633.peg.4312 or fig|287.6633.peg.3816

69. manganese transport in via proton symport, EC 2.A.55.-.-
   Mn2+ [extracellular_0] + H+ [extracellular_0] => Mn2+ [cytosol_0] + H+ [cytosol_0]
   Genes: fig|287.6633.peg.4821 or fig|287.6633.peg.5013

70. cobalt transport in/out via permease (no H+)
   Co2+ [cytosol_0] <=> Co2+ [extracellular_0]
   Genes: fig|287.6633.peg.3806 or fig|287.6633.peg.3691 or fig|287.6633.peg.6117

71. Nitrate reductase (Ubiquinol-8), EC 1.7.99.4
   2 H+ [cytosol_0] + Nitrate [cytosol_0] + Ubiquinol-8 [cytosol_0] => H2O [cytosol_0] + 2 H+ [extracellular_0] + Nitrite [cytosol_0] + Ubiquinone-8 [cytosol_0]
   Genes: (fig|287.6633.peg.1196 and fig|287.6633.peg.1199 and fig|287.6633.peg.1197 and fig|287.6633.peg.1198) or (unknown gene and fig|287.6633.peg.4434 and unknown gene and fig|287.6633.peg.4433)

72. L-methionine S-oxide transport via ABC system
   H2O [cytosol_0] + ATP [cytosol_0] + L-Methionine S-oxide [extracellular_0] => ADP [cytosol_0] + Phosphate [cytosol_0] + H+ [cytosol_0] + L-Methionine S-oxide [cytosol_0]
   Genes: (fig|287.6633.peg.1135 or fig|287.6633.peg.3065 or fig|287.6633.peg.6447) and unknown gene and (fig|287.6633.peg.6446 or fig|287.6633.peg.3063)

73. Mercury (Hg+2) ABC transporter
   H2O [cytosol_0] + ATP [cytosol_0] + Hg2+ [cytosol_0] => ADP [cytosol_0] + Phosphate [cytosol_0] + H+ [cytosol_0] + Hg2+ [extracellular_0]
   Genes: fig|287.6633.peg.1147 or fig|287.6633.peg.1396

74. ethanolamine transport in/out via proton symport, EC 2.A.3.5.-
   H+ [extracellular_0] + Aminoethanol [extracellular_0] <=> H+ [cytosol_0] + Aminoethanol [cytosol_0]
   Genes: fig|287.6633.peg.1041

75. cysteate transport via ABC system
   H2O [cytosol_0] + ATP [cytosol_0] + L-Cysteate [extracellular_0] => ADP [cytosol_0] + Phosphate [cytosol_0] + H+ [cytosol_0] + L-Cysteate [cytosol_0]
   Genes: unknown gene and (fig|287.6633.peg.2794 or fig|287.6633.peg.199 or fig|287.6633.peg.2793 or fig|287.6633.peg.2790) and (fig|287.6633.peg.198 or fig|287.6633.peg.1715)

76. phosphate transport inout via three Na symporter, EC 2.A.58.-.-
   Phosphate [extracellular_0] + 3 Na+ [extracellular_0] <=> Phosphate [cytosol_0] + 3 Na+ [cytosol_0]
   Genes: fig|287.6633.peg.6415 or fig|287.6633.peg.5639

77. MOPS transport via ABC system
   H2O [cytosol_0] + ATP [cytosol_0] + MOPS [extracellular_0] => ADP [cytosol_0] + Phosphate [cytosol_0] + H+ [cytosol_0] + MOPS [cytosol_0]
   Genes: (fig|287.6633.peg.198 or fig|287.6633.peg.1715) and (fig|287.6633.peg.2790 or fig|287.6633.peg.2793 or fig|287.6633.peg.199 or fig|287.6633.peg.2794) and unknown gene

78. cytochrome oxidase bd (menaquinol-8: 2 protons)
   0.5 O2 [cytosol_0] + 2 H+ [cytosol_0] + Menaquinol 8 [cytosol_0] => H2O [cytosol_0] + 2 H+ [extracellular_0] + Menaquinone 8 [cytosol_0]
   Genes: fig|287.6633.peg.4281 or fig|287.6633.peg.1137 or fig|287.6633.peg.5111 or fig|287.6633.peg.4279 or fig|287.6633.peg.1138 or fig|287.6633.peg.4008 or fig|287.6633.peg.4278 or fig|287.6633.peg.4280

79. Hypoxanthine ion-coupled transport
   H+ [extracellular_0] + HYXN [extracellular_0] <=> H+ [cytosol_0] + HYXN [cytosol_0]
   Genes: fig|287.6633.peg.5530 or fig|287.6633.peg.4077

80. sulfoacetate transport via ABC system
   H2O [cytosol_0] + ATP [cytosol_0] + Sulfoacetate [extracellular_0] => ADP [cytosol_0] + Phosphate [cytosol_0] + H+ [cytosol_0] + Sulfoacetate [cytosol_0]
   Genes: unknown gene and (fig|287.6633.peg.198 or fig|287.6633.peg.1715) and (fig|287.6633.peg.2793 or fig|287.6633.peg.2790 or fig|287.6633.peg.2794 or fig|287.6633.peg.199)

81. cytochrome-c oxidase (H+/e- = 2), EC 1.9.3.1
   0.5 O2 [cytosol_0] + 6 H+ [cytosol_0] + 2 Cytochrome c2+ [cytosol_0] <=> H2O [cytosol_0] + 4 H+ [extracellular_0] + 2 Cytochrome c3+ [cytosol_0]
   Genes: fig|287.6633.peg.116 and fig|287.6633.peg.119 and unknown gene and fig|287.6633.peg.117

82. thiosulfate transport via ABC system, EC 3.6.3.25, 7.3.2.d
   H2O [cytosol_0] + ATP [cytosol_0] + H2S2O3 [extracellular_0] => ADP [cytosol_0] + Phosphate [cytosol_0] + H+ [cytosol_0] + H2S2O3 [cytosol_0]
   Genes: fig|287.6633.peg.301 or fig|287.6633.peg.298

83. TYRt6, EC 2.A.3.1.-
   H+ [extracellular_0] + L-Tyrosine [extracellular_0] <=> H+ [cytosol_0] + L-Tyrosine [cytosol_0]
   Genes: fig|287.6633.peg.2196 or fig|287.6633.peg.4761 or fig|287.6633.peg.2197

84. O2 transport via diffusion
   O2 [extracellular_0] <=> O2 [cytosol_0]
   Genes: unknown gene

85. choline transport via proton symport
   H+ [extracellular_0] + Choline [extracellular_0] <=> H+ [cytosol_0] + Choline [cytosol_0]
   Genes: fig|287.6633.peg.6310 or fig|287.6633.peg.1133

86. methanesulfonate transport via ABC system
   H2O [cytosol_0] + ATP [cytosol_0] + methanesulfonate [extracellular_0] => ADP [cytosol_0] + Phosphate [cytosol_0] + H+ [cytosol_0] + methanesulfonate [cytosol_0]
   Genes: (fig|287.6633.peg.198 or fig|287.6633.peg.1715) and (fig|287.6633.peg.2793 or fig|287.6633.peg.2790 or fig|287.6633.peg.2794 or fig|287.6633.peg.199) and unknown gene

87. Uracil permease, EC 2.A.40.-.-
   H+ [extracellular_0] + Uracil [extracellular_0] <=> H+ [cytosol_0] + Uracil [cytosol_0]
   Genes: fig|287.6633.peg.472 or fig|287.6633.peg.5442

88. Octadecanoate transport via proton symport
   H+ [extracellular_0] + ocdca [extracellular_0] <=> H+ [cytosol_0] + ocdca [cytosol_0]
   Genes: fig|287.6633.peg.3816 or fig|287.6633.peg.4312 or fig|287.6633.peg.5377 or fig|287.6633.peg.5276

89. Potassium uptake, EC 1.A.1.-.-
   K+ [extracellular_0] <=> K+ [cytosol_0]
   Genes: fig|287.6633.peg.4196 or fig|287.6633.peg.5951

90. PHEt6, EC 2.A.3.1.-
   L-Phenylalanine [extracellular_0] + H+ [extracellular_0] <=> L-Phenylalanine [cytosol_0] + H+ [cytosol_0]
   Genes: (fig|287.6633.peg.2197 or fig|287.6633.peg.4761 or fig|287.6633.peg.2196) and unknown gene

91. Maltose permease MAL31, EC 2.A.56.-.-
   H+ [extracellular_0] + L-Malate [extracellular_0] <=> H+ [cytosol_0] + L-Malate [cytosol_0]
   Genes: fig|287.6633.peg.130

92. CO2 transporter via diffusion
   CO2 [extracellular_0] <=> CO2 [cytosol_0]
   Genes: unknown gene

93. transport of 4-hydroxybenzyl alcohol [extraorganism-cytosol](passive)
   4-Hydroxy-benzylalcohol [cytosol_0] => 4-Hydroxy-benzylalcohol [extracellular_0]
   Genes: unknown gene

94. calcium transport in/out via proton antiporter, EC 2.A.19.-.-
   H+ [cytosol_0] + Ca2+ [extracellular_0] => Ca2+ [cytosol_0] + H+ [extracellular_0]
   Genes: unknown gene

95. chlorideion transport out via diffusion
   Cl- [extracellular_0] => Cl- [cytosol_0]
   Genes: unknown gene

96. NaProline L symporter
   L-Proline [extracellular_0] + Na+ [extracellular_0] <=> L-Proline [cytosol_0] + Na+ [cytosol_0]
   Genes: fig|287.6633.peg.4849

97. EX_pro_L_e
   L-Proline [cytosol_0] <=> L-Proline [extracellular_0]
   Genes: fig|287.6633.peg.6305

98. L-proline transport in via proton symport
   H+ [extracellular_0] + L-Proline [extracellular_0] <=> H+ [cytosol_0] + L-Proline [cytosol_0]
   Genes: fig|287.6633.peg.6305

99. Lysine/Cadaverine antiporter
   L-Lysine [extracellular_0] + H+ [extracellular_0] + Cadaverine [cytosol_0] <=> L-Lysine [cytosol_0] + H+ [cytosol_0] + Cadaverine [extracellular_0]
   Genes: fig|287.6633.peg.3753

100. L-lysine reversible transport via proton symport
   L-Lysine [extracellular_0] + H+ [extracellular_0] <=> L-Lysine [cytosol_0] + H+ [cytosol_0]
   Genes: fig|287.6633.peg.5421

101. L lysine transport out via proton antiport reversible
   L-Lysine [cytosol_0] + H+ [extracellular_0] <=> L-Lysine [extracellular_0] + H+ [cytosol_0]
   Genes: fig|287.6633.peg.2677 or fig|287.6633.peg.2288 or fig|287.6633.peg.849 or fig|287.6633.peg.1421

102. Copper transport via ABC system
   H2O [cytosol_0] + ATP [cytosol_0] + Cu2+ [extracellular_0] => ADP [cytosol_0] + Phosphate [cytosol_0] + Cu2+ [cytosol_0] + H+ [cytosol_0]
   Genes: fig|287.6633.peg.1147 or fig|287.6633.peg.4047 or fig|287.6633.peg.1396

103. Copper transporting ATPase, EC 3.6.3.-, 3.6.3.4, 3.A.3.-.-
   H2O [cytosol_0] + ATP [cytosol_0] + Cu2+ [cytosol_0] => ADP [cytosol_0] + Phosphate [cytosol_0] + Cu2+ [extracellular_0] + H+ [cytosol_0]
   Genes: fig|287.6633.peg.1147 or fig|287.6633.peg.1396 or fig|287.6633.peg.4047

104. Mg2 importing ATPase, EC 3.6.3.2, 7.2.2.m
   H2O [cytosol_0] + ATP [cytosol_0] + Mg [extracellular_0] => ADP [cytosol_0] + Phosphate [cytosol_0] + H+ [cytosol_0] + Mg [cytosol_0]
   Genes: unknown gene

105. magnesium transport in/out via permease (no H+), EC 1.A.35.-.-
   Mg [cytosol_0] <=> Mg [extracellular_0]
   Genes: fig|287.6633.peg.3806 or fig|287.6633.peg.6117 or fig|287.6633.peg.3691

Genes: fig|287.6633.peg.6009, fig|287.6633.peg.4741, fig|287.6633.peg.130, fig|287.6633.peg.4101, fig|287.6633.peg.1808, fig|287.6633.peg.1137, fig|287.6633.peg.3063, fig|287.6633.peg.6446, fig|287.6633.peg.1135, fig|287.6633.peg.3065, fig|287.6633.peg.6447, fig|287.6633.peg.1396, fig|287.6633.peg.1147, fig|287.6633.peg.234, fig|287.6633.peg.6053, fig|287.6633.peg.478, fig|287.6633.peg.4967, fig|287.6633.peg.1595, fig|287.6633.peg.1324, fig|287.6633.peg.4849, fig|287.6633.peg.460, fig|287.6633.peg.4329, fig|287.6633.peg.3753, fig|287.6633.peg.1597, fig|287.6633.peg.2013, fig|287.6633.peg.4500, fig|287.6633.peg.3126, fig|287.6633.peg.4047, fig|287.6633.peg.4023, fig|287.6633.peg.6082, fig|287.6633.peg.212, fig|287.6633.peg.2206, fig|287.6633.peg.3552, fig|287.6633.peg.6138, fig|287.6633.peg.2155, fig|287.6633.peg.6013, fig|287.6633.peg.2793, fig|287.6633.peg.2790, fig|287.6633.peg.2794, fig|287.6633.peg.199, fig|287.6633.peg.1715, fig|287.6633.peg.198, fig|287.6633.peg.228, fig|287.6633.peg.227, fig|287.6633.peg.3602, fig|287.6633.peg.140, fig|287.6633.peg.4281, fig|287.6633.peg.4279, fig|287.6633.peg.4278, fig|287.6633.peg.4280, fig|287.6633.peg.1138, fig|287.6633.peg.4008, fig|287.6633.peg.5111, fig|287.6633.peg.6442, fig|287.6633.peg.4312, fig|287.6633.peg.5377, fig|287.6633.peg.5276, fig|287.6633.peg.3816, fig|287.6633.peg.2280, fig|287.6633.peg.2278, fig|287.6633.peg.2279, fig|287.6633.peg.322, fig|287.6633.peg.321, fig|287.6633.peg.323, fig|287.6633.peg.5807, fig|287.6633.peg.1323, fig|287.6633.peg.5628, fig|287.6633.peg.5626, fig|287.6633.peg.5627, fig|287.6633.peg.3170, fig|287.6633.peg.179, fig|287.6633.peg.2741, fig|287.6633.peg.2740, fig|287.6633.peg.2744, fig|287.6633.peg.2742, fig|287.6633.peg.2745, fig|287.6633.peg.2751, fig|287.6633.peg.2743, fig|287.6633.peg.2752, fig|287.6633.peg.3681, fig|287.6633.peg.2746, fig|287.6633.peg.2750, fig|287.6633.peg.2749, fig|287.6633.peg.2747, fig|287.6633.peg.2748, fig|287.6633.peg.2739, fig|287.6633.peg.472, fig|287.6633.peg.464, fig|287.6633.peg.3955, fig|287.6633.peg.3956, fig|287.6633.peg.3954, fig|287.6633.peg.5583, fig|287.6633.peg.5421, fig|287.6633.peg.6371, fig|287.6633.peg.4761, fig|287.6633.peg.2196, fig|287.6633.peg.2197, fig|287.6633.peg.300, fig|287.6633.peg.301, fig|287.6633.peg.298, fig|287.6633.peg.299, fig|287.6633.peg.6305, fig|287.6633.peg.1346, fig|287.6633.peg.1426, fig|287.6633.peg.3798, fig|287.6633.peg.1198, fig|287.6633.peg.1197, fig|287.6633.peg.1199, fig|287.6633.peg.1196, fig|287.6633.peg.4821, fig|287.6633.peg.5013, fig|287.6633.peg.3806, fig|287.6633.peg.3691, fig|287.6633.peg.6117, fig|287.6633.peg.4434, fig|287.6633.peg.4433, fig|287.6633.peg.1041, fig|287.6633.peg.6415, fig|287.6633.peg.5639, fig|287.6633.peg.5530, fig|287.6633.peg.4077, fig|287.6633.peg.29, fig|287.6633.peg.3238, fig|287.6633.peg.2828, fig|287.6633.peg.116, fig|287.6633.peg.119, fig|287.6633.peg.117, fig|287.6633.peg.6310, fig|287.6633.peg.1133, fig|287.6633.peg.5442, fig|287.6633.peg.4196, fig|287.6633.peg.5951, fig|287.6633.peg.2677, fig|287.6633.peg.2288, fig|287.6633.peg.849, fig|287.6633.peg.1421

Subsystem: Transport